Path2Models BMID000000141855: Taurine and hypotaurine metabolism
Organism: Streptococcus thermophilus (strain ATCC BAA-250 / LMG 18311)
4 reactions and 9 genes.
The model assigns no subsystems; reactions are grouped by the KEGG pathway of their KEGG reaction, so a group may be only a fragment of its pathway. Arrows are two-way because the pipeline did not curate directions.

1. L-Alanine:NAD+ oxidoreductase (deaminating) (MNXR621_i), EC 1.4.1.1
   H2O + L-alanine zwitterion + NAD(+) ⇌ H(+) + NADH(2-) + NH4(+) + pyruvate  (intracellular)
   Genes: stu0556 or stu1636 or MetaCyc_GI6K_597_MONOMER or MetaCyc_GI6K_598_MONOMER
   KEGG R00396

2. L-glutamate:NAD+ oxidoreductase (deaminating) (MNXR32818_i), EC 1.4.1.2, 1.4.1.3, 1.4.1.4
   H2O + NAD(+) + L-glutamate ⇌ H(+) + NADH(2-) + NH4(+) + 2-oxoglutarate  (intracellular)
   Genes: stu0430
   KEGG R00243

3. acetyl-CoA:phosphate acetyltransferase (MNXR4502_i), EC 2.3.1.8
   CoA + acetyl phosphate(2-) ⇌ acetyl-CoA(4-) + phosphate  (intracellular)
   Genes: stu1455 or MetaCyc_GI6K_1408_MONOMER
   KEGG R00230

4. ATP:acetate phosphotransferase (MNXR390_i), EC 2.7.2.1, 2.7.2.15
   acetyl phosphate(2-) + ADP ⇌ acetate + ATP  (intracellular)
   Genes: stu1857 or MetaCyc_GI6K_1806_MONOMER
   KEGG R00315